pyruvate fermentation to acetate II in Parabacteroides distasonis ATCC 8503
Subsystem of Generated by homology with MetaCyc database (JunGeng/Microbiota-D3), a genome-scale metabolic model of Parabacteroides distasonis ATCC 8503. It holds 3 reactions and 5 genes.

reaction | equation | compartment | EC | gene rule | PMID
ACETATEKIN-RXN: acetate kinase | acetate + ATP <-> acetyl phosphate + ADP | system | 2.7.2.1 | WP_005859304.1 or WP_005859763.1 | -
PHOSACETYLTRANS-RXN: phosphate acetyltransferase;phosphotransacetylase | acetyl-CoA + phosphate <-> acetyl phosphate + CoA | system | 2.3.1.8 | WP_009016811.1 | -
PYRUVDEH-RXN: pyruvate dehydrogenase | CoA + NAD+ + pyruvate -> acetyl-CoA + CO2 + NADH | system | - | lpdA or WP_005862949.1 | -

Genes: WP_005859304.1, WP_005859763.1, lpdA, WP_005862949.1, WP_009016811.1